161.90 (emmamglass/PATHGENN): Vitamin B6 metabolism
Organism: Treponema pallidum subsp. pallidum
3 reactions and 1 gene.
The model file names no subsystems; reactions are grouped by the subsystem or pathway that their identifiers have in BiGG, VMH, KEGG or MetaCyc, so a group may be only a fragment of its pathway.
Gene identifiers with a prefix, such as tpp:TPASS_0115, appear to be sequence matches in KEGG and can belong to other species.

- Pyridoxal + ATP ⇌ Pyridoxal phosphate + ADP + H+ in the cytosol. Rxnbwi-11.D (EC 2.7.1.35), encoded by tpp:TPASS_0115.
- Pyridoxol + ATP ⇌ Pyridoxine phosphate + ADP + H+ in the cytosol. 2.7.1.35 (Plastidal) (EC 2.7.1.-), encoded by tpp:TPASS_0115.
- PM + ATP ⇌ Pyridoxamine phosphate + ADP + H+ in the cytosol. 2.7.1.35 (Plastidal), encoded by tpp:TPASS_0115.